Pantoea.dispersa_16_model (LanCong07/maize): Citric Acid Cycle
Organism: Pantoea dispersa
5 reactions and 1 gene.
The model file names no subsystems; reactions are grouped by the subsystem or pathway that their identifiers have in BiGG, VMH, KEGG or MetaCyc, so a group may be only a fragment of its pathway.

1. Aconitate hydratase, EC 4.2.1.3
   Citrate <-> Isocitrate  (cytosol)

2. 2-Oxogluterate dehydrogenase, EC 1.2.1.52, 1.2.4.2, 1.8.1.4, 2.3.1.61
   2-Oxoglutarate + CoA + NAD+ -> CO2 + NADH + Succinyl-CoA  (cytosol)
   Genes: bin1_fa_22

3. Succinyl-CoA synthetase (ADP-forming), EC 6.2.1.5
   ATP + CoA + Succinate <-> ADP + Phosphate + Succinyl-CoA  (cytosol)

4. Fumarate reductase, EC 1.3.99.1
   2-Demethylmenaquinol 8 + Fumarate -> 2-Demethylmenaquinone 8 + Succinate  (cytosol)

5. Fumarase, EC 4.2.1.2
   Fumarate + H2O <-> L-Malate  (cytosol)